One subsystem of Generated by homology with MetaCyc database (JunGeng/Microbiota-D3), a genome-scale metabolic model of Streptococcus sp. C150: 6 reactions and 7 genes.

1. arginosuccinate synthetase;argininosuccinate synthase, EC 6.3.4.5
   ATP + L-aspartate + L-citrulline → AMP + L-arginino-succinate + diphosphate + H+  (system)
   Genes: WP_008536190.1
   Rhea 10932; KEGG R01954

2. argininosuccinate lyase;argininosuccinase, EC 4.3.2.1
   L-arginino-succinate ⇌ L-arginine + fumarate  (system)
   Genes: WP_008536191.1
   Rhea 24023; KEGG R01086

3. acetylornithine aminotransferase;acetylornithine transaminase;N-acetylornithine aminotransferase, EC 2.6.1.11
   2-oxoglutarate + N-acetyl-L-ornithine ⇌ N-acetyl-L-glutamate 5-semialdehyde + L-glutamate  (system)
   Genes: WP_008533943.1
   Rhea 18052; KEGG R02283

4. N-acetyl-gamma-glutamyl-phosphate reductase;N-acetylglutamylphosphate reductase, EC 1.2.1.38
   N-acetyl-L-glutamate 5-semialdehyde + NADP+ + phosphate ⇌ N-acetylglutamyl-phosphate + NADPH + H+  (system)
   Genes: WP_008533939.1
   Rhea 21591; KEGG R03443

5. acetylglutamate kinase, EC 2.7.2.8
   N-acetyl-L-glutamate + ATP ⇌ ADP + N-acetylglutamyl-phosphate  (system)
   Genes: WP_008533941.1
   Rhea 14632; KEGG R02649

6. carbamoyl phosphate synthase;carbamoyl-phosphate synthetase;carbamoyl phosphate synthetase;glutamine-dependent carbamoyl-phosphate synthase;carbamoyl-phosphate synthase (glutamine-hydrolysing), EC 6.3.5.5
   2 ATP + L-glutamine + hydrogencarbonate + H2O → 2 ADP + carbamoyl phosphate + L-glutamate + 2 H+ + phosphate  (system)
   Genes: WP_002889463.1 or WP_008534004.1
   Rhea 18634; KEGG R00575

Subsystem: L-arginine biosynthesis III (via N-acetyl-L-citrulline)